Thiamine metabolism - Salmonella enterica subsp. enterica serovar Enteritidis EC20090531
KEGG pathway senq00730
Organism: Salmonella enterica subsp. enterica serovar Enteritidis EC20090531 (Prokaryotes > Bacteria > Enterobacteria > Salmonella)
The steps and any description are KEGG's general ones. This genome's genes are matched to them by orthology.
Class: Metabolism > Metabolism of cofactors and vitamins

[Thiamine biosynthesis, prokaryotes, AIR (+ DXP/tyrosine) => TMP/TPP (module M00127, complete in this genome)]
Step 1: Sulfur-carrier protein => Adenylyl-[sulfur-carrier protein]. Sulfur-carrier protein + ATP <=> Adenylyl-[sulfur-carrier protein] + Diphosphate (R07459, EC 2.7.7.73). Catalysed by sulfur carrier protein ThiS adenylyltransferase: AU40_22840.
Step 2: Adenylyl-[sulfur-carrier protein] => Thiocarboxy-[sulfur-carrier protein]. [Enzyme]-S-sulfanylcysteine + Adenylyl-[sulfur-carrier protein] + Reduced acceptor <=> AMP + Thiocarboxy-[sulfur-carrier protein] + [Enzyme]-cysteine + Acceptor (R07461, EC 2.8.1.4). Catalysed by tRNA uracil 4-sulfurtransferase: AU40_02305.
Step 3: New starting compound: L-Tyrosine => Iminoglycine. L-Tyrosine + S-Adenosyl-L-methionine + Reduced acceptor <=> Iminoglycine + 4-Cresol + 5'-Deoxyadenosine + L-Methionine + Acceptor (R10246, EC 4.1.99.19). Catalysed by 2-iminoacetate synthase: thiH (AU40_22825).
Step 4: 1-Deoxy-D-xylulose 5-phosphate + Iminoglycine + Thiocarboxy-[sulfur-carrier protein] => 2-[(2R,5Z)-2-Carboxy-4-methylthiazol-5(2H)-ylidene]ethyl phosphate. 1-Deoxy-D-xylulose 5-phosphate + Iminoglycine + Thiocarboxy-[sulfur-carrier protein] <=> 2-[(2R,5Z)-2-Carboxy-4-methylthiazol-5(2H)-ylidene]ethyl phosphate + Sulfur-carrier protein + 2 H2O (R10247, EC 2.8.1.10). Catalysed by thiazole synthase: AU40_22830.
Step 5: 2-[(2R,5Z)-2-Carboxy-4-methylthiazol-5(2H)-ylidene]ethyl phosphate => 2-(2-Carboxy-4-methylthiazol-5-yl)ethyl phosphate. Reaction R09977. No gene is listed for this step.
Step 6: New starting compound: Aminoimidazole ribotide => 4-Amino-2-methyl-5-(phosphooxymethyl)pyrimidine. Aminoimidazole ribotide + S-Adenosyl-L-methionine <=> 4-Amino-2-methyl-5-(phosphooxymethyl)pyrimidine + 5'-Deoxyadenosine + L-Methionine + Formate + CO (R03472, EC 4.1.99.17). Catalysed by phosphomethylpyrimidine synthase: AU40_22850.
Step 7: 4-Amino-2-methyl-5-(phosphooxymethyl)pyrimidine => 4-Amino-5-hydroxymethyl-2-methylpyrimidine diphosphate. ATP + 4-Amino-2-methyl-5-(phosphooxymethyl)pyrimidine <=> ADP + 4-Amino-5-hydroxymethyl-2-methylpyrimidine diphosphate (R04509, EC 2.7.4.7). Catalysed by hydroxymethylpyrimidine/phosphomethylpyrimidine kinase: AU40_12100.
Step 8: 4-Amino-5-hydroxymethyl-2-methylpyrimidine diphosphate + 2-(2-Carboxy-4-methylthiazol-5-yl)ethyl phosphate => Thiamin monophosphate. 4-Amino-5-hydroxymethyl-2-methylpyrimidine diphosphate + 2-(2-Carboxy-4-methylthiazol-5-yl)ethyl phosphate <=> Thiamin monophosphate + Diphosphate + CO2 (R10712, EC 2.5.1.3). Catalysed by thiamine-phosphate pyrophosphorylase: AU40_22845.
Step 9: Thiamin monophosphate => Thiamin diphosphate. ATP + Thiamin monophosphate <=> ADP + Thiamin diphosphate (R00617, EC 2.7.4.16). Catalysed by thiamine-monophosphate kinase: AU40_02270.

[Thiamine salvage pathway, HMP/HET => TMP (module M00899, complete in this genome)]
Step 1: 5-(2-Hydroxyethyl)-4-methylthiazole => 4-Methyl-5-(2-phosphooxyethyl)thiazole. ATP + 5-(2-Hydroxyethyl)-4-methylthiazole <=> ADP + 4-Methyl-5-(2-phosphooxyethyl)thiazole (R04448, EC 2.7.1.50). Catalysed by hydroxyethylthiazole kinase: AU40_12105.
Step 2: New starting compound: 4-Amino-5-hydroxymethyl-2-methylpyrimidine => 4-Amino-2-methyl-5-(phosphooxymethyl)pyrimidine. ATP + 4-Amino-5-hydroxymethyl-2-methylpyrimidine <=> ADP + 4-Amino-2-methyl-5-(phosphooxymethyl)pyrimidine (R03471, EC 2.7.1.49). Catalysed by hydroxymethylpyrimidine/phosphomethylpyrimidine kinase: AU40_12100.
Step 3: 4-Amino-2-methyl-5-(phosphooxymethyl)pyrimidine => 4-Amino-5-hydroxymethyl-2-methylpyrimidine diphosphate. Reaction R04509 (AU40_12100), as in step 7 of module M00127.
Step 4: 4-Amino-5-hydroxymethyl-2-methylpyrimidine diphosphate + 4-Methyl-5-(2-phosphooxyethyl)thiazole => Thiamin monophosphate. 4-Amino-5-hydroxymethyl-2-methylpyrimidine diphosphate + 4-Methyl-5-(2-phosphooxyethyl)thiazole <=> Diphosphate + Thiamin monophosphate (R03223, EC 2.5.1.3). Catalysed by thiamine-phosphate pyrophosphorylase: AU40_22845.

[Further reactions]
Thiamin monophosphate => Thiamine. Thiamin monophosphate + H2O <=> Thiamine + Orthophosphate (R02135, EC 3.1.3.100). Catalysed by ribosome biogenesis GTPase / thiamine phosphate phosphatase: AU40_23805.
Thiamin diphosphate => Thiamin monophosphate. Thiamin diphosphate + H2O <=> Thiamin monophosphate + Orthophosphate (R00615, EC 3.6.1.-). Catalysed by ribosome biogenesis GTPase / thiamine phosphate phosphatase: AU40_23805.
Thiamin diphosphate => Thiamin triphosphate. Thiamin diphosphate + ADP <=> Thiamin triphosphate + AMP (R11319, EC 2.7.4.3). Catalysed by adenylate kinase: adk (AU40_02640).
Thiamine => Thiamin monophosphate. ATP + Thiamine <=> ADP + Thiamin monophosphate (R02134, EC 2.7.1.89). Catalysed by thiamine kinase: thiK (AU40_10655).
D-Glyceraldehyde 3-phosphate + Pyruvate => 1-Deoxy-D-xylulose 5-phosphate. Pyruvate + D-Glyceraldehyde 3-phosphate <=> 1-Deoxy-D-xylulose 5-phosphate + CO2 (R05636, EC 2.2.1.7). Catalysed by 1-deoxy-D-xylulose-5-phosphate synthase: AU40_02285.
[Enzyme]-cysteine + L-Cysteine => [Enzyme]-S-sulfanylcysteine. [Enzyme]-cysteine + L-Cysteine <=> [Enzyme]-S-sulfanylcysteine + L-Alanine (R07460, EC 2.8.1.7). Catalysed by cysteine desulfurase: AU40_14380.

[Modules complete in this genome]
Thiamine biosynthesis, prokaryotes, AIR (+ DXP/tyrosine) => TMP/TPP (M00127)
Thiamine salvage pathway, HMP/HET => TMP (M00899)
